Biotin metabolism in an organism or community that the file does not name
Subsystem of B. fragilis ATCC 25285 (complicatedZ/CGP), a genome-scale metabolic model of an organism or community that the file does not name. It holds 7 reactions and 5 genes.
The model file names no subsystems; reactions are grouped by the subsystem or pathway that their identifiers have in BiGG, VMH, KEGG or MetaCyc, so a group may be only a fragment of its pathway.

1. Biotin:CoA ligase (AMP-forming), EC 6.2.1.11, 6.3.4.10, 6.3.4.11
   ATP + BIOT -> PPi + Biotinyl-5-AMP  (cytosol)
   Genes: IDFEBDIA_00608

2. Biotinyl-5'-AMP:apo-[carboxylase] ligase (AMP-forming), EC 6.3.4.10, 6.3.4.11, 6.3.4.15
   Biotinyl-5-AMP + Apo-[carboxylase] <-> AMP + H+ + Holo-[carboxylase]  (cytosol)
   Genes: IDFEBDIA_00608

3. 6-Carboxyhexanoyl-CoA:L-alanine C-carboxyhexanoyltransferase (decarboxylating), EC 2.3.1.47
   L-Alanine + H+ + Pimeloyl-CoA -> CoA + CO2 + 8-Amino-7-oxononanoate  (cytosol)
   Genes: IDFEBDIA_01538

4. S-Adenosyl-L-methionine:8-amino-7-oxononanoate aminotransferase, EC 2.6.1.62
   S-Adenosyl-L-methionine + 8-Amino-7-oxononanoate <-> 7-8-Diaminononanoate + S-Adenosyl-4-methylthio-2-oxobutanoate  (cytosol)
   Genes: IDFEBDIA_01539

5. 7,8-Diaminononanoate:carbon-dioxide cyclo-ligase, EC 6.3.3.3
   ATP + CO2 + 7-8-Diaminononanoate -> ADP + Phosphate + 3 H+ + Dethiobiotin  (cytosol)
   Genes: IDFEBDIA_01536

6. pimelyl-[acyl-carrier protein] methyl ester hydrolase, EC 3.1.1.85
   H2O + O-[S-(6-methoxycarbonylhexanoyl)pantetheine-4'-phosphoryl]-L-serine(1-) residue <-> Methanol + 7-Hydroxy-7-oxoheptanoyl-[acyl-carrier protein]  (cytosol)
   Genes: IDFEBDIA_01537

7. RXN-11484, EC 2.3.1.47
   L-Alanine + H+ + 7-Hydroxy-7-oxoheptanoyl-[acyl-carrier protein] -> CO2 + 8-Amino-7-oxononanoate + ACP  (cytosol)
   Genes: IDFEBDIA_01538

Genes: IDFEBDIA_00608, IDFEBDIA_01539, IDFEBDIA_01536, IDFEBDIA_01538, IDFEBDIA_01537